Pathway: Inositol phosphate metabolism - Escherichia coli LY180
KEGG pathway ecol00562
Organism: Escherichia coli LY180 (Prokaryotes > Bacteria > Enterobacteria > Escherichia)
Genes are placed on KEGG's reference pathway by orthology. The organism may not use every step.
Class: Metabolism > Carbohydrate metabolism

Reactions
  1D-myo-Inositol 3-phosphate => myo-Inositol. 1D-myo-Inositol 3-phosphate + H2O <=> myo-Inositol + Orthophosphate (R01187, EC 3.1.3.25). Catalysed by myo-inositol-1(or 4)-monophosphatase: LY180_12985.
  Inositol 1-phosphate => myo-Inositol. Inositol 1-phosphate + H2O <=> myo-Inositol + Orthophosphate (R01185, EC 3.1.3.25). Catalysed by myo-inositol-1(or 4)-monophosphatase: LY180_12985.
  Glycerone phosphate => D-Glyceraldehyde 3-phosphate. D-Glyceraldehyde 3-phosphate <=> Glycerone phosphate (R01015, EC 5.3.1.1). Catalysed by triosephosphate isomerase (TIM): LY180_20555.
  myo-Inositol 4-phosphate => myo-Inositol. myo-Inositol 4-phosphate + H2O <=> myo-Inositol + Orthophosphate (R01186, EC 3.1.3.25). Catalysed by myo-inositol-1(or 4)-monophosphatase: LY180_12985.
  Phytic acid => Inositol 1,2,3,5,6-pentakisphosphate. Phytic acid + H2O <=> Inositol 1,2,3,5,6-pentakisphosphate + Orthophosphate (R03372, EC 3.1.3.26). Catalysed by 4-phytase / acid phosphatase: LY180_05140.
